A KEGG organism pathway
Organism: Pedobacter sp. PACM 27299 (Prokaryotes > Bacteria > Bacteroidota > Pedobacter)
The steps and any description are KEGG's general ones. This genome's genes are matched to them by orthology.

## Reactions
di-trans,poly-cis-Undecaprenyl diphosphate => di-trans,poly-cis-Undecaprenyl phosphate. di-trans,poly-cis-Undecaprenyl diphosphate + H2O <=> di-trans,poly-cis-Undecaprenyl phosphate + Orthophosphate (R05627, EC 3.6.1.27). Catalysed by undecaprenyl-diphosphatase: AQ505_03760.

## Other genes on the map
AQ505_01935: transcriptional regulator [K01005; EC 2.7.8.-]

This pathway is Teichoic acid biosynthesis - Pedobacter sp. PACM 27299.
KEGG pathway pep00552
Class: Metabolism > Glycan biosynthesis and metabolism
